One subsystem of Path2Models BMID000000140823, a genome-scale metabolic model of Hyperthermus butylicus (strain DSM 5456 / JCM 9403): 3 reactions and 4 genes.
The model assigns no subsystems; reactions are grouped by the KEGG pathway of their KEGG reaction, so a group may be only a fragment of its pathway. Arrows are two-way because the pipeline did not curate directions.

- beta-D-fructofuranose 6-phosphate(2-) ⇌ alpha-D-glucose 6-phosphate(2-) in the intracellular. alpha-D-Glucose 6-phosphate ketol-isomerase (EC 5.3.1.9), encoded by HBUT_RS07560 [Hbut_1447].
- alpha-D-glucose 6-phosphate(2-) ⇌ alpha-D-glucose 1-phosphate(2-) in the intracellular. alpha-D-Glucose 1-phosphate 1,6-phosphomutase (EC 5.4.2.10, 5.4.2.2, 5.4.2.5, 5.4.2.6, 5.4.2.8), encoded by glmM [Hbut_1078] or MetaCyc_GC56_1078_MONOMER.
- H2O + Cellulose ⇌ cellobiose + Cellulose in the intracellular. 1,4-(1,3;1,4)-beta-D-Glucan 4-glucanohydrolase (EC 3.2.1.4, 3.2.1.91), encoded by HBUT_RS06015 [Hbut_1154].

Genes: HBUT_RS07560, glmM, MetaCyc_GC56_1078_MONOMER, HBUT_RS06015

Subsystem: Starch and sucrose metabolism